AGORA 1.03 Bifidobacterium bifidum NCIMB 41171: Vitamin B2 metabolism
Organism: Bifidobacterium bifidum NCIMB 41171
6 reactions and 5 genes.

- 4 Fe2+ + 4 H+ + O2 -> 4 Fe3+ + 2 H2O in the cytosol. Ferroxidase (EC 1.16.3.1), encoded by 398513.5.peg.1775.
- ATP + GTP -> AMP + Guanosine 3-diphosphate 5-triphosphate + H+ in the cytosol. GTP diphosphokinase (EC 2.7.6.5), encoded by 398513.5.peg.696.
- H2O + NMN -> phosphate + N-Ribosylnicotinamide in the cytosol. 5-Nucleotidase (dTMP) (EC 3.1.3.35, 3.1.3.5, 3.1.3.89), encoded by 398513.5.peg.1565.
- ATP + Riboflavin -> ADP + FMN + H+ in the cytosol. Riboflavin Kinase (EC 2.7.1.26), encoded by 398513.5.peg.1550.
- ATP + FMN + H+ -> FAD + Diphosphate in the cytosol. FMN Adenylyltransferase (EC 2.7.7.2), encoded by 398513.5.peg.1550.
- FMN + H+ + NADPH -> Reduced FMN + NADP+ in the cytosol. FMN reductase (EC 1.5.1.-, 1.5.1.38, 1.5.1.39), encoded by 398513.5.peg.1270.

Genes: 398513.5.peg.1775, 398513.5.peg.1550, 398513.5.peg.1270, 398513.5.peg.696, 398513.5.peg.1565